Xenobiotic tolerance in an organism or community that the file does not name
Subsystem of SRR9275479.asm1 (Gibbons-Lab/2021_microbiome_course_data), a genome-scale metabolic model of an organism or community that the file does not name. It holds 10 reactions and 1 gene.
The model file names no subsystems; reactions are grouped by the subsystem or pathway that their identifiers have in BiGG, VMH, KEGG or MetaCyc, so a group may be only a fragment of its pathway.

reaction | equation | compartment | EC | gene rule | PMID
TNTR1: TNT nitroreductase 4 Hydroxylamino 2 6 dinitrotoluene | H+ + 2 NADPH + 2 4 6 Trinitrotoluene => 4 Hydroxylamino 2 6 dinitrotoluene + H2O + 2 NADP+ | cytosol | - | k141_26_8 | -
TNTHAC1: 2 4 6 dinitrotoluene meisenheimer dihydrideTNT derived hydroxylamines condensation | 4 Hydroxylamino 2 6 dinitrotoluene + 2 4 6 trinitrotoluene Meisenheimer dihydride complex => N N bis 3 5 dinitrotolyl amine + H2O + Nitrite | cytosol | - | none (spontaneous) | -
DNTAep: N N bis 3 5 dinitrotolyl  amine extrusion pump | N N bis 3 5 dinitrotolyl amine [cytosol] + H+ [periplasm] => N N bis 3 5 dinitrotolyl amine [extracellular space] + H+ [cytosol] | several | - | - | -
TNTR1x: TNT nitroreductase 4 Hydroxylamino 2 6 dinitrotoluene | H+ + 2 NADH + 2 4 6 Trinitrotoluene => 4 Hydroxylamino 2 6 dinitrotoluene + H2O + 2 NAD+ | cytosol | - | k141_26_8 | -
TNTR2: TNT nitroreductase 2 Hydroxylamino 4 6 dinitrotoluene | H+ + 2 NADPH + 2 4 6 Trinitrotoluene => 2 Hydroxylamino 4 6 dinitrotoluene + H2O + 2 NADP+ | cytosol | - | k141_26_8 | -
TNTHAC2: 2 4 6 dinitrotoluene meisenheimer dihydrideTNT derived hydroxylamines condensation | 2 Hydroxylamino 4 6 dinitrotoluene + 2 4 6 trinitrotoluene Meisenheimer dihydride complex => N 2 methyl 3 5 dinitrophenyl 4 methyl 3 5 dinitroaniline + H2O + Nitrite | cytosol | - | none (spontaneous) | -
MDNTHAep: N  2 methyl 3 5 dinitrophenyl  4 methyl 3 5 dinitroaniline extrusion pump | N 2 methyl 3 5 dinitrophenyl 4 methyl 3 5 dinitroaniline [cytosol] + H+ [periplasm] => N 2 methyl 3 5 dinitrophenyl 4 methyl 3 5 dinitroaniline [extracellular space] + H+ [cytosol] | several | - | - | -
TNTR2x: TNT nitroreductase 2 Hydroxylamino 4 6 dinitrotoluene | H+ + 2 NADH + 2 4 6 Trinitrotoluene => 2 Hydroxylamino 4 6 dinitrotoluene + H2O + 2 NAD+ | cytosol | - | k141_26_8 | -
TNTR3: TNT nitroreductase Meisenheimer monohydride complex forming | H+ + NADPH + 2 2 4 6 Trinitrotoluene => NADP+ + 2 2 4 6 Trinitrotoluene Meisenheimer monohydride complex | cytosol | - | k141_26_8 | -
TNTR4: TNT nitroreductase Meisenheimer dihydride complex forming | H+ + NADPH + 2 2 4 6 Trinitrotoluene Meisenheimer monohydride complex => NADP+ + 2 2 4 6 trinitrotoluene Meisenheimer dihydride complex | cytosol | - | k141_26_8 | -